Pathway: Arginine biosynthesis - Brucella suis bv. 2 Bs364CITA
KEGG pathway bsuc00220
Organism: Brucella suis bv. 2 Bs364CITA (Prokaryotes > Bacteria > Alphaproteobacteria > Brucella)
The steps and any description are KEGG's general ones. This genome's genes are matched to them by orthology.
Class: Metabolism > Amino acid metabolism

Ornithine biosynthesis, glutamate => ornithine (module M00028, complete in this genome)
Step 1: L-Glutamate => N-Acetyl-L-glutamate. Acetyl-CoA + L-Glutamate <=> CoA + N-Acetyl-L-glutamate (R00259, EC 2.3.1.1). Catalysed by glutamate N-acetyltransferase / amino-acid N-acetyltransferase: argJ (BSSP2_I1747).
Step 2: N-Acetyl-L-glutamate => N-Acetyl-L-glutamate 5-phosphate. ATP + N-Acetyl-L-glutamate <=> ADP + N-Acetyl-L-glutamate 5-phosphate (R02649, EC 2.7.2.8). Catalysed by acetylglutamate kinase: argB (BSSP2_II0989).
Step 3: N-Acetyl-L-glutamate 5-phosphate => N-Acetyl-L-glutamate 5-semialdehyde. N-Acetyl-L-glutamate 5-semialdehyde + Orthophosphate + NADP+ <=> N-Acetyl-L-glutamate 5-phosphate + NADPH + H+ (R03443, EC 1.2.1.38). Catalysed by N-acetyl-gamma-glutamyl-phosphate reductase: argC (BSSP2_I0798).
Step 4: N-Acetyl-L-glutamate 5-semialdehyde => N-Acetylornithine. N-Acetylornithine + 2-Oxoglutarate <=> N-Acetyl-L-glutamate 5-semialdehyde + L-Glutamate (R02283, EC 2.6.1.11). Catalysed by acetylornithine/N-succinyldiaminopimelate aminotransferase: argD (BSSP2_I0319).
Step 5: N-Acetylornithine <=> L-Ornithine. N-Acetylornithine + L-Glutamate <=> L-Ornithine + N-Acetyl-L-glutamate (R02282, EC 2.3.1.35). Catalysed by glutamate N-acetyltransferase / amino-acid N-acetyltransferase: argJ.

Arginine biosynthesis, ornithine => arginine (module M00844, complete in this genome)
Step 1: Carbamoyl phosphate + L-Ornithine => L-Citrulline. Carbamoyl phosphate + L-Ornithine <=> Orthophosphate + L-Citrulline (R01398, EC 2.1.3.3). Catalysed by ornithine carbamoyltransferase: argF (BSSP2_I0320).
Step 2: L-Citrulline + L-Aspartate => N-(L-Arginino)succinate. ATP + L-Citrulline + L-Aspartate <=> AMP + Diphosphate + N-(L-Arginino)succinate (R01954, EC 6.3.4.5). Catalysed by argininosuccinate synthase: BSSP2_I0069.
Step 3: N-(L-Arginino)succinate => L-Arginine + Fumarate. N-(L-Arginino)succinate <=> Fumarate + L-Arginine (R01086, EC 4.3.2.1). Catalysed by argininosuccinate lyase: argH (BSSP2_I1787).

Ornithine-ammonia cycle (module M00978, partly present)
Step 1: Ammonia => L-Glutamine. ATP + L-Glutamate + Ammonia <=> ADP + Orthophosphate + L-Glutamine (R00253, EC 6.3.1.2). Catalysed by glutamine synthetase: glnA (BSSP2_I1018), BSSP2_II0684, BSSP2_II0717.
Step 2: L-Glutamine => Carbamoyl phosphate. 2 ATP + L-Glutamine + HCO3- + H2O <=> 2 ADP + Orthophosphate + L-Glutamate + Carbamoyl phosphate (R00575, EC 6.3.5.5). Catalysed by carbamoyl-phosphate synthase large subunit: carB (BSSP2_I1510); carbamoyl-phosphate synthase small subunit: carA (BSSP2_I1505).
Step 3: Carbamoyl phosphate => L-Citrulline. Reaction R01398 (argF), as in step 1 of module M00844.
Step 4: L-Citrulline => N-(L-Arginino)succinate. Reaction R01954 (BSSP2_I0069), as in step 2 of module M00844.
Step 5: N-(L-Arginino)succinate => L-Arginine. Reaction R01086 (argH), as in step 3 of module M00844.
Step 6: L-Arginine => CO2 + Ammonia. Reaction R13308. No gene is listed for this step.

Further reactions
* L-Arginine => L-Ornithine + Urea. L-Arginine + H2O <=> L-Ornithine + Urea (R00551, EC 3.5.3.1). Catalysed by arginase: rocF (BSSP2_II0854).
* L-Glutamate <=> Ammonia. L-Glutamate + NAD+ + H2O <=> 2-Oxoglutarate + Ammonia + NADH + H+ (R00243, EC 1.4.1.2). Catalysed by glutamate dehydrogenase: BSSP2_II1261.
* L-Glutamate <=> Ammonia. L-Glutamate + NADP+ + H2O <=> 2-Oxoglutarate + Ammonia + NADPH + H+ (R00248, EC 1.4.1.4). Catalysed by glutamate dehydrogenase (NADP+): gdhA (BSSP2_I0223).
* L-Glutamine => Ammonia. L-Glutamine + H2O <=> L-Glutamate + Ammonia (R00256, EC 3.5.1.2, 6.3.5.5). Catalysed by glutaminase: BSSP2_II0306; carbamoyl-phosphate synthase large subunit: carB; carbamoyl-phosphate synthase small subunit: carA; phosphoribosylformylglycinamidine synthase subunit PurQ / glutaminase: purQ (BSSP2_I0849).
* Urea => Ammonia + HCO3-. Urea + 2 H2O <=> HCO3- + 2 Ammonia (R13420, EC 3.5.1.5). Catalysed by urease subunit alpha: ureC (BSSP2_I0289), ureC (BSSP2_I1379); urease subunit beta: BSSP2_I0288, BSSP2_I1378; urease subunit gamma: ureA (BSSP2_I0286), BSSP2_I1377.
* 2-Oxoglutarate => L-Glutamate. L-Aspartate + 2-Oxoglutarate <=> Oxaloacetate + L-Glutamate (R00355, EC 2.6.1.1). Catalysed by aspartate aminotransferase: BSSP2_I1517.

Compounds on the reference map, across all species
CO2; Ammonia; L-Glutamate; 2-Oxoglutarate; L-Aspartate; L-Arginine; L-Glutamine; L-Ornithine; Urea; Fumarate; Carbamoyl phosphate; HCO3-; L-Citrulline; N-Acetylornithine; N-Acetyl-L-glutamate; Urea-1-carboxylate; N-Acetyl-L-glutamate 5-semialdehyde; N-(L-Arginino)succinate; N-Acetyl-L-glutamate 5-phosphate; N-Acetyl-L-citrulline; LysW-L-glutamate; LysW-L-glutamyl 5-phosphate; LysW-L-glutamate 5-semialdehyde; LysW-L-ornithine

Modules complete in this genome
* Ornithine biosynthesis, glutamate => ornithine (M00028)
* Arginine biosynthesis, ornithine => arginine (M00844)

Related pathways
* Citrate cycle (TCA cycle); Pyrimidine metabolism; Alanine, aspartate and glutamate metabolism; Arginine and proline metabolism; D-Amino acid metabolism; Nitrogen metabolism
